One subsystem of 180332.6 (emmamglass/ProbioticsAndWomensHealth), a genome-scale metabolic model of Robinsoniella peoriensis: 3 reactions and 2 genes.
The model file names no subsystems; reactions are grouped by the subsystem or pathway that their identifiers have in BiGG, VMH, KEGG or MetaCyc, so a group may be only a fragment of its pathway.

- (1R,2R,4S)-2-ethyl-2,7-dihydroxy-1-(methoxycarbonyl)-6,11-dioxo-4-{[2,3,6-trideoxy-4-O-{2,6-dideoxy-4-O-[(2S,5S,6S)-5-hydroxy-6-methyltetrahydro-2H-pyran-2-yl]-alpha-L-lyxo-hexopyranosyl}-3-(dimethylammonio)-alpha-L-lyxo-hexopyranosyl]oxy}-1,2,3,4,6,11-hexahydrotetracen-5-olate + O2 → (1R,2R,4S)-2-ethyl-2,7-dihydroxy-1-(methoxycarbonyl)-6,11-dioxo-4-{[2,3,6-trideoxy-4-O-{2,6-dideoxy-4-O-[(2R,6S)-6-methyl-5-oxotetrahydro-2H-pyran-2-yl]-alpha-L-lyxo-hexopyranosyl}-3-(dimethylammonio)-alpha-L-lyxo-hexopyranosyl]oxy}-1,2,3,4,6,11-hexahydrotetracen-5-olate + H2O2 in the cytosol. aclacinomycin N:oxygen oxidoreductase (EC 1.1.3.-, 1.1.3.45), encoded by ag:ABI15166.
- O2 + (1R,2R,4S)-2-ethyl-2,7-dihydroxy-1-(methoxycarbonyl)-6,11-dioxo-4-{[2,3,6-trideoxy-4-O-{2,6-dideoxy-4-O-[(2R,6S)-6-methyl-5-oxotetrahydro-2H-pyran-2-yl]-alpha-L-lyxo-hexopyranosyl}-3-(dimethylammonio)-alpha-L-lyxo-hexopyranosyl]oxy}-1,2,3,4,6,11-hexahydrotetracen-5-olate → (1R,2R,4S)-2-ethyl-2,7-dihydroxy-1-(methoxycarbonyl)-6,11-dioxo-4-{[2,3,6-trideoxy-4-O-{2,6-dideoxy-4-O-[(2R,6S)-6-methyl-5-oxo-5,6-dihydro-2H-pyran-2-yl]-alpha-L-lyxo-hexopyranosyl}-3-(dimethylazaniumyl)-alpha-L-lyxo-hexopyranosyl]oxy}-1,2,3,4,6,11-hexahydrotetracen-5-olate + H2O2 in the cytosol. aclacinomycin A:oxygen oxidoreductase (EC 1.3.3.-, 1.3.3.14), encoded by ag:ABI15166.
- Plicamycin → 4'-keto-mithramycin + 2 H+ in the cytosol. R09354, encoded by ag:CAK50787.

Subsystem: Biosynthesis of type II polyketide products